NAD metabolism in Staphylococcus aureus subsp aureus A017934 97
Subsystem of AGORA2 Staphylococcus aureus subsp aureus A017934 97, a genome-scale metabolic model of Staphylococcus aureus subsp aureus A017934 97, version 2.01. It holds 10 reactions and 8 genes.

1. NAD Kinase (NADK), EC 2.7.1.23
   ATP + Nicotinamide adenine dinucleotide => ADP + proton + Nicotinamide adenine dinucleotide phosphate  (cytosol)
   Genes: SHAG_RS07945

2. NAD kinase (dTTP) (NADK2), EC 2.7.1.23
   dTTP + Nicotinamide adenine dinucleotide => dTDP + proton + Nicotinamide adenine dinucleotide phosphate  (cytosol)
   Genes: SHAG_RS07945

3. Purine-Nucleoside Phosphorylase (PNP), EC 2.4.2.-, 2.4.2.1
   hydrogenphosphate + N-Ribosylnicotinamide <=> proton + Nicotinamide + alpha-D-Ribose 1-phosphate  (cytosol)
   Genes: SHAG_RS17120 or SHAG_RS13825

4. nicotinamidase (NNAM), EC 3.5.1.19
   Water + Nicotinamide => Nicotinate + Ammonium  (cytosol)
   Genes: SHAG_RS12675

5. NAPRTase (NAPRT), EC 2.4.2.11
   proton + Nicotinate + 5-Phospho-alpha-D-ribose 1-diphosphate => Nicotinate D-ribonucleotide + Diphosphate  (cytosol)
   Genes: SHAG_RS12650

6. Nicotinate-Nucleotide Adenylyltransferase (NNATr), EC 2.7.7.1, 2.7.7.18
   ATP + proton + Nicotinate D-ribonucleotide => Deamino-NAD+ + Diphosphate  (cytosol)
   Genes: 585147.3.1199.peg

7. NAD synthase (nh3) (NADS1), EC 6.3.1.5, 6.3.5.1
   ATP + Deamino-NAD+ + Ammonium => AMP + proton + Nicotinamide adenine dinucleotide + Diphosphate  (cytosol)
   Genes: 585147.3.1451.peg

8. Nicotinate-nucleotide dimethylbenzimidazole phosphoribosyltransferase (NNDMBRT), EC 2.4.2.21
   5,6-Dimethylbenzimidazole + Nicotinate D-ribonucleotide => N1-(5-Phospho-alpha-D-ribosyl)-5,6-dimethylbenzimidazole + proton + Nicotinate  (cytosol)

9. nucleotide phosphatase (NP1_r), EC 2.4.2.1
   proton + Nicotinate + alpha-D-Ribose 1-phosphate <=> Nicotinate D-ribonucleoside + hydrogenphosphate  (cytosol)
   Genes: SHAG_RS13825 or SHAG_RS17120

10. Nicotinate D-Ribonucleotide Phosphohydrolase (NT5C), EC 3.1.3.-, 3.1.3.5
   Water + Nicotinate D-ribonucleotide => Nicotinate D-ribonucleoside + hydrogenphosphate  (cytosol)
   Genes: SHAG_RS16740